1261061.4 (emmamglass/bacterialvaginosis_interactions): Pentose phosphate pathway
Organism: Gardnerella pickettii JCP7719
13 reactions and 18 genes.
The model file names no subsystems; reactions are grouped by the subsystem or pathway that their identifiers have in BiGG, VMH, KEGG or MetaCyc, so a group may be only a fragment of its pathway.
Gene identifiers with a prefix, such as acac:EYQ97_09265, appear to be sequence matches in KEGG and can belong to other species.

1. Ribokinase (rxn33469_c), EC 2.7.1.15
   ATP + D-Ribose <=> ADP + H+ + ribose-5-phosphate  (cytosol)
   Genes: acac:EYQ97_09265 or gvh:HMPREF9231_0377 or hbo:Hbor_09670

2. 5-phosphoribose isomerase (rxn38284_c), EC 5.3.1.6
   ribose-5-phosphate <=> D-Ribulose5-phosphate  (cytosol)
   Genes: gvh:HMPREF9231_1170

3. Phosphogluconate Dehydrogenase (Decarboxylating) (rxn38009_c), EC 1.1.1.351, 1.1.1.44
   6-Phospho-D-gluconate + NADP <=> D-Ribulose5-phosphate + NADPH + CO2  (cytosol)
   Genes: gvg:HMPREF0421_21329 or gvg:HMPREF0421_20299 or snu:SPNA45_01674

4. Erythrose-4-Phosphate Epimerase (rxn28146_c), EC 5.1.3.1
   D-Ribulose5-phosphate <=> D-Xylulose5-phosphate  (cytosol)
   Genes: gvh:HMPREF9231_0758

5. Transketolase (rxn34273_c), EC 2.2.1.1
   D-Xylulose5-phosphate + alpha-D-Ribose 5-phosphate <=> Sedoheptulose7-phosphate + Glyceraldehyde3-phosphate  (cytosol)
   Genes: apv:Apar_0129 or gva:HMPREF0424_0902

6. D-Fructose 6-phosphate:D-glyceraldehyde-3-phosphate glycolaldehyde transferase (rxn27536_c), EC 2.2.1.1
   D-Xylulose5-phosphate + D-Erythrose4-phosphate <=> 6-O-phosphonato-beta-D-fructofuranose + Glyceraldehyde3-phosphate  (cytosol)
   Genes: apv:Apar_0129 or gva:HMPREF0424_0902

7. Transaldolase (rxn33318_c), EC 2.2.1.2
   Glyceraldehyde3-phosphate + Sedoheptulose7-phosphate <=> D-fructose-6-phosphate + D-Erythrose4-phosphate  (cytosol)
   Genes: gvg:HMPREF0421_20790

8. 5-phosphoribose pyrophosphorylase (rxn38273_c), EC 2.7.6.1
   ATP + ribose-5-phosphate <=> AMP + H+ + PRPP  (cytosol)
   Genes: gvh:HMPREF9231_0378 or gvh:HMPREF9231_0708

9. Deoxyribokinase (rxn01987_c), EC 2.7.1.15
   deoxyribose-5-phosphate + ADP + H+ <=> Thyminose + ATP  (cytosol)
   Genes: acac:EYQ97_09265 or gvh:HMPREF9231_0377 or hbo:Hbor_09670

10. 6-phosphoglucose dehydrogenase (rxn38115_c), EC 1.1.1.49
   NADP + beta-D-Glucose 6-phosphate <=> NADPH + H+ + 6-phospho-D-glucono-1-5-lactone  (cytosol)
   Genes: gvg:HMPREF0421_21326

11. 6-Phosphogluconolactonase (rxn19018_c), EC 3.1.1.31
   6-phospho-D-glucono-1-5-lactone + H2O <=> H+ + 6-Phospho-D-gluconate  (cytosol)
   Genes: gvg:HMPREF0421_21328

12. Gluconokinase (rxn34226_c), EC 2.7.1.12
   GLCN + ATP <=> ADP + H+ + 6-Phospho-D-gluconate  (cytosol)
   Genes: gvg:HMPREF0421_20297

13. Phosphoglucomutase (rxn34262_c), EC 5.4.2.2, 5.4.2.7
   Ribose 1-phosphate <=> alpha-D-Ribose 5-phosphate  (cytosol)
   Genes: gvg:HMPREF0421_20388 or stur:STURON_00823